Helicobacter typhlonius ATCC BAA 367 (ModelSEED/AGORA2_models): Glycerophospholipid metabolism (part 1 of 2)
Organism: Helicobacter typhlonius
171 reactions and 13 genes.
The model file names no subsystems; reactions are grouped by the subsystem or pathway that their identifiers have in BiGG, VMH, KEGG or MetaCyc, so a group may be only a fragment of its pathway.

1. 14-methyl-hexa-decanoyl-ACP[acyl-carrier-protein] transferase (AIHPDCOATA), EC 2.3.1.180
   14-methyl-hexa-decanoyl-ACP + CoA <=> acyl carrier protein + fa12coa,Anteiso-C17:0 CoA Anteisoheptadecanoyl-CoA  (cytoplasm)
   Genes: fabD [BN2458_RS08810]
   MetaNetX MNXR53361

2. 2-methylbutanoyl-CoA[acyl-carrier-protein] transferase (2MBCOATA), EC 2.3.1.180
   2-methylbutanoyl-CoA(4-) + acyl carrier protein <=> 2-methylbutanoyl-ACP,2-methylbutyryl-ACP + CoA  (cytoplasm)
   Genes: fabD [BN2458_RS08810]
   MetaNetX MNXR53357

3. 12-methyl-tetra-decanoyl-ACP[acyl-carrier-protein] transferase (AIPDCOATA), EC 2.3.1.180
   12-methyl-tetra-decanoyl-ACP + CoA <=> acyl carrier protein + fa4coa,Anteiso-C15:0 CoA Anteisopentadecanoyl-CoA  (cytoplasm)
   Genes: fabD [BN2458_RS08810]
   MetaNetX MNXR53360

4. 2-methylpropionyl-CoA[acyl-carrier-protein] transferase (IBCOATA), EC 2.3.1.180
   acyl carrier protein + isobutyryl-CoA(4-) <=> 2-methylpropionyl-ACP,isobutyryl-ACP + CoA  (cytoplasm)
   Genes: fabD [BN2458_RS08810]
   MetaNetX MNXR53359

5. 14-methyl-pentadecanoyl-ACP[acyl-carrier-protein] transferase (IHDCOATA), EC 2.3.1.180
   14-methyl-pentadecanoyl-ACP + CoA <=> acyl carrier protein + fa6coa,Iso-C16:0 CoA Isohexadecanoyl-CoA  (cytoplasm)
   Genes: fabD [BN2458_RS08810]
   MetaNetX MNXR53365

6. 15-methyl-hexa-decanoyl-ACP[acyl-carrier-protein] transferase (IHPDCOATA), EC 2.3.1.180
   15-methyl-hexa-decanoyl-ACP + CoA <=> acyl carrier protein + fa11coa, Iso-C17:0 CoA Isoheptadecanoyl-CoA  (cytoplasm)
   Genes: fabD [BN2458_RS08810]
   MetaNetX MNXR53363

7. 13-methyl-tetra-decanoyl-ACP[acyl-carrier-protein] transferase (IPDCOATA), EC 2.3.1.180
   13-methyl-tetra-decanoyl-ACP + CoA <=> acyl carrier protein + fa3coa,Iso-C15:0 CoA Isopentadecanoyl-CoA  (cytoplasm)
   Genes: fabD [BN2458_RS08810]
   MetaNetX MNXR53362

8. 12-methyl-tridecanoyl-ACP[acyl-carrier-protein] transferase (ITDCOATA), EC 2.3.1.180
   12-methyl-tridecanoyl-ACP + CoA <=> acyl carrier protein + fa1coa,Iso-C14:0 CoA Isotetradecanoyl-CoA  (cytoplasm)
   Genes: fabD [BN2458_RS08810]
   MetaNetX MNXR53364

9. 3-methylbutanoyl-CoA[acyl-carrier-protein] transferase (IVCOATA), EC 2.3.1.180
   acyl carrier protein + Isovaleryl-CoA <=> 3-methylbutanoyl-ACP,isovaleryl-ACP + CoA  (cytoplasm)
   Genes: fabD [BN2458_RS08810]
   MetaNetX MNXR53358

10. hexadecanoyl-ACP[acyl-carrier-protein] transferase (PMTCOATA), EC 2.3.1.180
   CoA + Palmitoyl-ACP (n-C16:0ACP) <=> acyl carrier protein + Palmitoyl-CoA (n-C16:0CoA)  (cytoplasm)
   Genes: fabD [BN2458_RS08810]
   MetaNetX MNXR78083

11. stearyl-ACP[acyl-carrier-protein] transferase (STCOATA), EC 2.3.1.180
   CoA + Octadecanoyl-ACP (n-C18:0ACP) <=> acyl carrier protein + Stearoyl-CoA (n-C18:0CoA)  (cytoplasm)
   Genes: fabD [BN2458_RS08810]
   MetaNetX MNXR53368

12. tetradecanoyl-ACP[acyl-carrier-protein] transferase (TDCOATA), EC 2.3.1.180
   CoA + Myristoyl-ACP (n-C14:0ACP) <=> acyl carrier protein + Tetradecanoyl-CoA (n-C14:0CoA)  (cytoplasm)
   Genes: fabD [BN2458_RS08810]
   MetaNetX MNXR53366

13. myristoyl-1-acylglycerol-3-phosphate O-acyltransferase (ACOAAGPAT140), EC 2.3.1.51
   1-tetradecanoyl-sn-glycerol 3-phosphate + Tetradecanoyl-CoA (n-C14:0CoA) => CoA + 1,2-ditetradecanoyl-sn-glycerol 3-phosphate  (cytoplasm)
   Genes: BN2458_RS03725
   MetaNetX MNXR94333

14. CDP-diacylglycerol synthetase (n-C14:0) (DASYN140), EC 2.7.7.41
   CTP + H+ + 1,2-ditetradecanoyl-sn-glycerol 3-phosphate => CDP-1,2-ditetradecanoylglycerol + Diphosphate  (cytoplasm)
   Genes: BN2458_RS02535
   MetaNetX MNXR82152

15. Phosphatidylglycerol synthase (n-C14:0) (PGSA140), EC 2.7.8.5
   CDP-1,2-ditetradecanoylglycerol + Glycerol 3-phosphate => CMP + H+ + Phosphatidylglycerophosphate (ditetradecanoyl, n-C14:0)  (cytoplasm)
   Genes: pgsA [BN2458_RS03465]
   MetaNetX MNXR69693

16. phosphatidylglycerol phosphate phosphatase (n-C14:0) (PGPP140), EC 3.1.3.27
   H2O + Phosphatidylglycerophosphate (ditetradecanoyl, n-C14:0) => Phosphatidylglycerol (ditetradecanoyl, n-C14:0) + phosphate  (cytoplasm)
   Genes: BN2458_RS02195
   MetaNetX MNXR94243

17. myristoyl-cardiolipin synthase (CLPNS140), EC 2.7.8.-
   2 Phosphatidylglycerol (ditetradecanoyl, n-C14:0) <=> cardiolipin (tetratetradecanoyl, n-C14:0) + Glycerol  (cytoplasm)
   Genes: BN2458_RS08565
   MetaNetX MNXR94338

18. palmitoyl-cardiolipin synthase (CLPNS160), EC 2.7.8.-
   2 Phosphatidylglycerol (dihexadecanoyl, n-C16:0) <=> cardiolipin (tetrahexadecanoyl, n-C16:0) + Glycerol  (cytoplasm)
   Genes: BN2458_RS08565
   MetaNetX MNXR80553

19. stearoyl-cardiolipin synthase (CLPNS180), EC 2.7.8.-
   2 Phosphatidylglycerol (dioctadecanoyl, n-C18:0) <=> cardiolipin (tetraoctadecanoyl, n-C18:0) + Glycerol  (cytoplasm)
   Genes: BN2458_RS08565
   MetaNetX MNXR80555

20. anteisopentadecanoyl-cardiolipin synthase (CLPNSAI15), EC 2.7.8.-
   2 Phosphatidylglycerol (12-methyl-tetradecanoyl, anteiso-C15) <=> cardiolipin (12-methyl-tetradecanoyl, anteiso-C15) + Glycerol  (cytoplasm)
   Genes: BN2458_RS08565
   MetaNetX MNXR80560

21. anteisoheptadecanoyl-cardiolipin synthase (CLPNSAI17), EC 2.7.8.-
   2 Phosphatidylglycerol (14-methyl-hexadecanoyl, anteiso-C17) <=> cardiolipin (14-methyl-hexadecanoyl, anteiso-C17) + Glycerol  (cytoplasm)
   Genes: BN2458_RS08565
   MetaNetX MNXR80557

22. isotetradecanoyl-cardiolipin synthase (CLPNSI14), EC 2.7.8.-
   2 Phosphatidylglycerol (12-methyltridecanoyl, iso-C14) <=> cardiolipin (12-methyl-tridecanoyl, iso-C14) + Glycerol  (cytoplasm)
   Genes: BN2458_RS08565
   MetaNetX MNXR80558

23. isopentadecanoyl-cardiolipin synthase (CLPNSI15), EC 2.7.8.-
   2 Phosphatidylglycerol (13-methyltetradecanoyl, iso-C15) <=> cardiolipin (13-methyl-tetradecanoyl, iso-C15) + Glycerol  (cytoplasm)
   Genes: BN2458_RS08565
   MetaNetX MNXR80559

24. isohexadecanoyl-cardiolipin synthase (CLPNSI16), EC 2.7.8.-
   2 Phosphatidylglycerol (14-methylpentadecanoyl, iso-C16) <=> cardiolipin (14-methyl-pentadecanoyl, iso-C16) + Glycerol  (cytoplasm)
   Genes: BN2458_RS08565
   MetaNetX MNXR80561

25. isoheptadecanoyl-cardiolipin synthase (CLPNSI17), EC 2.7.8.-
   2 Phosphatidylglycerol (15-methyl-hexadecanoyl, iso-C17) <=> cardiolipin (15-methyl-hexadecanoyl, iso-C17) + Glycerol  (cytoplasm)
   Genes: BN2458_RS08565
   MetaNetX MNXR80556

26. Phosphatidylserine syntase (n-C14:0) (PSSA140), EC 2.7.8.8
   CDP-1,2-ditetradecanoylglycerol + L-serine => CMP + H+ + phosphatidylserine (ditetradecanoyl, n-C14:0)  (cytoplasm)
   Genes: pssA [BN2458_RS01305]
   MetaNetX MNXR69813

27. Phosphatidylserine decarboxylase (n-C14:0) (PSD140), EC 4.1.1.65
   H+ + phosphatidylserine (ditetradecanoyl, n-C14:0) => CO2 + phosphatidylethanolamine (ditetradecanoyl, n-C14:0)  (cytoplasm)
   Genes: BN2458_RS04610
   MetaNetX MNXR69802

28. stearoyl-1-acylglycerol-3-phosphate O-acyltransferase (ACOAAGPAT180), EC 2.3.1.51
   1-octadecanoyl-sn-glycerol 3-phosphate + Stearoyl-CoA (n-C18:0CoA) => CoA + 1,2-dioctadecanoyl-sn-glycerol 3-phosphate  (cytoplasm)
   Genes: BN2458_RS03725
   MetaNetX MNXR94334

29. CDP-diacylglycerol synthetase (n-C18:0) (DASYN180), EC 2.7.7.41
   CTP + H+ + 1,2-dioctadecanoyl-sn-glycerol 3-phosphate => CDP-1,2-dioctadecanoylglycerol + Diphosphate  (cytoplasm)
   Genes: BN2458_RS02535
   MetaNetX MNXR82154

30. Phosphatidylglycerol synthase (n-C18:0) (PGSA180), EC 2.7.8.5
   CDP-1,2-dioctadecanoylglycerol + Glycerol 3-phosphate => CMP + H+ + Phosphatidylglycerophosphate (dioctadecanoyl, n-C18:0)  (cytoplasm)
   Genes: pgsA [BN2458_RS03465]
   MetaNetX MNXR69698

31. phosphatidylglycerol phosphate phosphatase (n-C18:0) (PGPP180), EC 3.1.3.27
   H2O + Phosphatidylglycerophosphate (dioctadecanoyl, n-C18:0) => Phosphatidylglycerol (dioctadecanoyl, n-C18:0) + phosphate  (cytoplasm)
   Genes: BN2458_RS02195
   MetaNetX MNXR69686

32. Phosphatidylserine syntase (n-C18:0) (PSSA180), EC 2.7.8.8
   CDP-1,2-dioctadecanoylglycerol + L-serine => CMP + H+ + phosphatidylserine (dioctadecanoyl, n-C18:0)  (cytoplasm)
   Genes: pssA [BN2458_RS01305]
   MetaNetX MNXR69817

33. Phosphatidylserine decarboxylase (n-C18:0) (PSD180), EC 4.1.1.65
   H+ + phosphatidylserine (dioctadecanoyl, n-C18:0) => CO2 + phosphatidylethanolamine (dioctadecanoyl, n-C18:0)  (cytoplasm)
   Genes: BN2458_RS04610
   MetaNetX MNXR69806

34. palmitoyl-1-acylglycerol-3-phosphate O-acyltransferase (ACOAAGPAT160), EC 2.3.1.51
   1-hexadecanoyl-sn-glycerol 3-phosphate + Palmitoyl-CoA (n-C16:0CoA) => CoA + 1,2-dihexadecanoyl-sn-glycerol 3-phosphate  (cytoplasm)
   Genes: BN2458_RS03725
   MetaNetX MNXR94332

35. CDP-diacylglycerol synthetase (n-C16:0) (DASYN160), EC 2.7.7.41
   CTP + H+ + 1,2-dihexadecanoyl-sn-glycerol 3-phosphate => CDP-1,2-dihexadecanoylglycerol + Diphosphate  (cytoplasm)
   Genes: BN2458_RS02535
   MetaNetX MNXR82153

36. Phosphatidylglycerol synthase (n-C16:0) (PGSA160), EC 2.7.8.5
   CDP-1,2-dihexadecanoylglycerol + Glycerol 3-phosphate => CMP + H+ + Phosphatidylglycerophosphate (dihexadecanoyl, n-C16:0)  (cytoplasm)
   Genes: pgsA [BN2458_RS03465]
   MetaNetX MNXR69695

37. phosphatidylglycerol phosphate phosphatase (n-C16:0) (PGPP160), EC 3.1.3.27
   H2O + Phosphatidylglycerophosphate (dihexadecanoyl, n-C16:0) => Phosphatidylglycerol (dihexadecanoyl, n-C16:0) + phosphate  (cytoplasm)
   Genes: BN2458_RS02195
   MetaNetX MNXR69683

38. Phosphatidylserine syntase (n-C16:0) (PSSA160), EC 2.7.8.8
   CDP-1,2-dihexadecanoylglycerol + L-serine => CMP + H+ + phosphatidylserine (dihexadecanoyl, n-C16:0)  (cytoplasm)
   Genes: pssA [BN2458_RS01305]
   MetaNetX MNXR69815

39. Phosphatidylserine decarboxylase (n-C16:0) (PSD160), EC 4.1.1.65
   H+ + phosphatidylserine (dihexadecanoyl, n-C16:0) => CO2 + phosphatidylethanolamine (dihexadecanoyl, n-C16:0)  (cytoplasm)
   Genes: BN2458_RS04610
   MetaNetX MNXR69804

40. isotetradecanoyl-1-acylglycerol-3-phosphate O-acyltransferase (ACOAAGPATI14), EC 2.3.1.51
   1-isotetradecanoyl-sn-glycerol 3-phosphate (12-methyl-tridecanoyl, iso-C14) + fa1coa,Iso-C14:0 CoA Isotetradecanoyl-CoA => CoA + H+ + 1,2-diisotetradecanoyl-sn-glycerol 3-phosphate (12-methyl-tridecanoyl, iso-C14)  (cytoplasm)
   Genes: BN2458_RS03725
   MetaNetX MNXR28673

41. isotetradecanoyl-phosphatidate cytidylyltransferase (DASYNI14), EC 2.7.7.41
   CTP + H+ + 1,2-diisotetradecanoyl-sn-glycerol 3-phosphate (12-methyl-tridecanoyl, iso-C14) => CDP-1,2-diisotetradecanoylglycerol (12-methyl-tridecanoyl, iso-C14) + Diphosphate  (cytoplasm)
   Genes: BN2458_RS02535
   MetaNetX MNXR80503

42. isotetradecanoyl-CDPdiacylglycerolsn-glycerol-3-phosphate 3-phosphatidyltransferase (PGSAI14), EC 2.7.8.5
   CDP-1,2-diisotetradecanoylglycerol (12-methyl-tridecanoyl, iso-C14) + Glycerol 3-phosphate => CMP + H+ + Phosphatidylglycerophosphate (12-methyltridecanoyl, iso-C14)  (cytoplasm)
   Genes: pgsA [BN2458_RS03465]
   MetaNetX MNXR28718

43. isotetradecanoyl-Phosphatidylglycerophosphate phosphohydrolase (PGPPI14), EC 3.1.3.27
   H2O + Phosphatidylglycerophosphate (12-methyltridecanoyl, iso-C14) => Phosphatidylglycerol (12-methyltridecanoyl, iso-C14) + phosphate  (cytoplasm)
   Genes: BN2458_RS02195
   MetaNetX MNXR28724

44. isotetradecanoyl-CDPdiacylglycerol-serine O-phosphatidyltransferase (PSSAI14), EC 2.7.8.8
   CDP-1,2-diisotetradecanoylglycerol (12-methyl-tridecanoyl, iso-C14) + L-serine => CMP + H+ + Phosphatidylserine (12-methyl-tridecanoyl, iso-C14)  (cytoplasm)
   Genes: pssA [BN2458_RS01305]
   MetaNetX MNXR28685

45. isotetradecanoyl-phosphatidylserine decarboxylase (PSDI14), EC 4.1.1.65
   H+ + Phosphatidylserine (12-methyl-tridecanoyl, iso-C14) => CO2 + Phosphatidylethanolamine (12-methyl-tridecanoyl, iso-C14)  (cytoplasm)
   Genes: BN2458_RS04610
   MetaNetX MNXR28691

46. isotetradecanoyl-glycerol-3-phosphate O-acyltransferase (G3PATI14), EC 2.3.1.15
   Glycerol 3-phosphate + H+ + fa1coa,Iso-C14:0 CoA Isotetradecanoyl-CoA => 1-isotetradecanoyl-sn-glycerol 3-phosphate (12-methyl-tridecanoyl, iso-C14) + CoA  (cytoplasm)
   Genes: plsX [BN2458_RS08240] and plsY [BN2458_RS01210]
   MetaNetX MNXR28664

47. isopentadecanoyl-1-acylglycerol-3-phosphate O-acyltransferase (ACOAAGPATI15), EC 2.3.1.51
   1-isopentadecanoyl-sn-glycerol 3-phosphate (13-methyl-tetradecanoyl, iso-C15) + fa3coa,Iso-C15:0 CoA Isopentadecanoyl-CoA => CoA + H+ + 1,2-diisopentadecanoyl-sn-glycerol 3-phosphate (13-methyl-tetradecanoyl, iso-C15)  (cytoplasm)
   Genes: BN2458_RS03725
   MetaNetX MNXR28674

48. isopentadecanoyl-phosphatidate cytidylyltransferase (DASYNI15), EC 2.7.7.41
   CTP + H+ + 1,2-diisopentadecanoyl-sn-glycerol 3-phosphate (13-methyl-tetradecanoyl, iso-C15) => CDP-1,2-diisopentadecanoylglycerol (13-methyl-tetradecanoyl, iso-C15) + Diphosphate  (cytoplasm)
   Genes: BN2458_RS02535
   MetaNetX MNXR80504

49. isopentadecanoyl-CDPdiacylglycerolsn-glycerol-3-phosphate 3-phosphatidyltransferase (PGSAI15), EC 2.7.8.5
   CDP-1,2-diisopentadecanoylglycerol (13-methyl-tetradecanoyl, iso-C15) + Glycerol 3-phosphate => CMP + H+ + Phosphatidylglycerophosphate (13-methyltetradecanoyl, iso-C15)  (cytoplasm)
   Genes: pgsA [BN2458_RS03465]
   MetaNetX MNXR28719

50. isopentadecanoyl-Phosphatidylglycerophosphate phosphohydrolase (PGPPI15), EC 3.1.3.27
   H2O + Phosphatidylglycerophosphate (13-methyltetradecanoyl, iso-C15) => Phosphatidylglycerol (13-methyltetradecanoyl, iso-C15) + phosphate  (cytoplasm)
   Genes: BN2458_RS02195
   MetaNetX MNXR28725

51. isopentadecanoyl-CDPdiacylglycerol-serine O-phosphatidyltransferase (PSSAI15), EC 2.7.8.8
   CDP-1,2-diisopentadecanoylglycerol (13-methyl-tetradecanoyl, iso-C15) + L-serine => CMP + H+ + Phosphatidylserine (13-methyl-tetradecanoyl, iso-C15)  (cytoplasm)
   Genes: pssA [BN2458_RS01305]
   MetaNetX MNXR28686

52. isopentadecanoyl-phosphatidylserine decarboxylase (PSDI15), EC 4.1.1.65
   H+ + Phosphatidylserine (13-methyl-tetradecanoyl, iso-C15) => CO2 + Phosphatidylethanolamine (13-methyl-tetradecanoyl, iso-C15)  (cytoplasm)
   Genes: BN2458_RS04610
   MetaNetX MNXR28692

53. isopentadecanoyl-glycerol-3-phosphate O-acyltransferase (G3PATI15), EC 2.3.1.15
   Glycerol 3-phosphate + H+ + fa3coa,Iso-C15:0 CoA Isopentadecanoyl-CoA => 1-isopentadecanoyl-sn-glycerol 3-phosphate (13-methyl-tetradecanoyl, iso-C15) + CoA  (cytoplasm)
   Genes: plsX [BN2458_RS08240] and plsY [BN2458_RS01210]
   MetaNetX MNXR28665

54. isoheptadecanoyl-1-acylglycerol-3-phosphate O-acyltransferase (ACOAAGPATI17), EC 2.3.1.51
   1-isoheptadecanoyl-sn-glycerol 3-phosphate (15-methyl-hexadecanoyl, iso-C17) + fa11coa, Iso-C17:0 CoA Isoheptadecanoyl-CoA => CoA + 1,2-diisoheptadecanoyl-sn-glycerol 3-phosphate (15-methyl-hexadecanoyl, iso-C17)  (cytoplasm)
   Genes: BN2458_RS03725
   MetaNetX MNXR28672

55. isoheptadecanoyl-phosphatidate cytidylyltransferase (DASYNI17), EC 2.7.7.41
   CTP + H+ + 1,2-diisoheptadecanoyl-sn-glycerol 3-phosphate (15-methyl-hexadecanoyl, iso-C17) => CDP-1,2-diisoheptadecanoylglycerol (15-methyl-hexadecanoyl, iso-C17) + Diphosphate  (cytoplasm)
   Genes: BN2458_RS02535
   MetaNetX MNXR80501

56. isoheptadecanoyl-CDPdiacylglycerolsn-glycerol-3-phosphate 3-phosphatidyltransferase (PGSAI17), EC 2.7.8.5
   CDP-1,2-diisoheptadecanoylglycerol (15-methyl-hexadecanoyl, iso-C17) + Glycerol 3-phosphate => CMP + H+ + Phosphatidylglycerophosphate (15-methyl-hexadecanoyl, iso-C17)  (cytoplasm)
   Genes: pgsA [BN2458_RS03465]
   MetaNetX MNXR28716

57. isoheptadecanoyl-Phosphatidylglycerophosphate phosphohydrolase (PGPPI17), EC 3.1.3.27
   H2O + Phosphatidylglycerophosphate (15-methyl-hexadecanoyl, iso-C17) => Phosphatidylglycerol (15-methyl-hexadecanoyl, iso-C17) + phosphate  (cytoplasm)
   Genes: BN2458_RS02195
   MetaNetX MNXR28722

58. isoheptadecanoyl-CDPdiacylglycerol-serine O-phosphatidyltransferase (PSSAI17), EC 2.7.8.8
   CDP-1,2-diisoheptadecanoylglycerol (15-methyl-hexadecanoyl, iso-C17) + L-serine => CMP + H+ + Phosphatidylserine (15-methyl-hexadecanoyl, iso-C17)  (cytoplasm)
   Genes: pssA [BN2458_RS01305]
   MetaNetX MNXR28683

59. isoheptadecanoyl-phosphatidylserine decarboxylase (PSDI17), EC 4.1.1.65
   H+ + Phosphatidylserine (15-methyl-hexadecanoyl, iso-C17) => CO2 + Phosphatidylethanolamine (15-methyl-hexadecanoyl, iso-C17)  (cytoplasm)
   Genes: BN2458_RS04610
   MetaNetX MNXR28689

60. isoheptadecanoyl-glycerol-3-phosphate O-acyltransferase (G3PATI17), EC 2.3.1.15
   Glycerol 3-phosphate + fa11coa, Iso-C17:0 CoA Isoheptadecanoyl-CoA => 1-isoheptadecanoyl-sn-glycerol 3-phosphate (15-methyl-hexadecanoyl, iso-C17) + CoA  (cytoplasm)
   Genes: plsX [BN2458_RS08240] and plsY [BN2458_RS01210]
   MetaNetX MNXR28662

61. isohexadecanoyl-1-acylglycerol-3-phosphate O-acyltransferase (ACOAAGPATI16), EC 2.3.1.51
   1-isohexadecanoyl-sn-glycerol 3-phosphate (14-methyl-pentadecanoyl, iso-C16) + fa6coa,Iso-C16:0 CoA Isohexadecanoyl-CoA => CoA + H+ + 1,2-diisohexadecanoyl-sn-glycerol 3-phosphate (14-methyl-pentadecanoyl, iso-C16)  (cytoplasm)
   Genes: BN2458_RS03725
   MetaNetX MNXR28676

62. isohexadecanoyl-phosphatidate cytidylyltransferase (DASYNI16), EC 2.7.7.41
   CTP + H+ + 1,2-diisohexadecanoyl-sn-glycerol 3-phosphate (14-methyl-pentadecanoyl, iso-C16) => CDP-1,2-diisohexadecanoylglycerol (14-methyl-pentadecanoyl, iso-C16) + Diphosphate  (cytoplasm)
   Genes: BN2458_RS02535
   MetaNetX MNXR80506

63. isohexadecanoyl-CDPdiacylglycerolsn-glycerol-3-phosphate 3-phosphatidyltransferase (PGSAI16), EC 2.7.8.5
   CDP-1,2-diisohexadecanoylglycerol (14-methyl-pentadecanoyl, iso-C16) + Glycerol 3-phosphate => CMP + H+ + Phosphatidylglycerophosphate (14-methylpentadecanoyl, iso-C16)  (cytoplasm)
   Genes: pgsA [BN2458_RS03465]
   MetaNetX MNXR28721

64. isohexadecanoyl-Phosphatidylglycerophosphate phosphohydrolase (PGPPI16), EC 3.1.3.27
   H2O + Phosphatidylglycerophosphate (14-methylpentadecanoyl, iso-C16) => Phosphatidylglycerol (14-methylpentadecanoyl, iso-C16) + phosphate  (cytoplasm)
   Genes: BN2458_RS02195
   MetaNetX MNXR28727

65. isohexadecanoyl-CDPdiacylglycerol-serine O-phosphatidyltransferase (PSSAI16), EC 2.7.8.8
   CDP-1,2-diisohexadecanoylglycerol (14-methyl-pentadecanoyl, iso-C16) + L-serine => CMP + H+ + Phosphatidylserine (14-methyl-pentadecanoyl, iso-C16)  (cytoplasm)
   Genes: pssA [BN2458_RS01305]
   MetaNetX MNXR28688

66. isohexadecanoyl-phosphatidylserine decarboxylase (PSDI16), EC 4.1.1.65
   H+ + Phosphatidylserine (14-methyl-pentadecanoyl, iso-C16) => CO2 + Phosphatidylethanolamine (14-methyl-pentadecanoyl, iso-C16)  (cytoplasm)
   Genes: BN2458_RS04610
   MetaNetX MNXR28694

67. isohexadecanoyl-glycerol-3-phosphate O-acyltransferase (G3PATI16), EC 2.3.1.15
   Glycerol 3-phosphate + H+ + fa6coa,Iso-C16:0 CoA Isohexadecanoyl-CoA => 1-isohexadecanoyl-sn-glycerol 3-phosphate (14-methyl-pentadecanoyl, iso-C16) + CoA  (cytoplasm)
   Genes: plsX [BN2458_RS08240] and plsY [BN2458_RS01210]
   MetaNetX MNXR28667

68. anteisopentadecanoyl-1-acylglycerol-3-phosphate O-acyltransferase (ACOAAGPATAI15), EC 2.3.1.51
   1-anteisopentadecanoyl-sn-glycerol 3-phosphate (12-methyl-tetradecanoyl, anteiso-C15) + fa4coa,Anteiso-C15:0 CoA Anteisopentadecanoyl-CoA => CoA + H+ + 1,2-dianteisopentadecanoyl-sn-glycerol 3-phosphate (12-methyl-tetradecanoyl, anteiso-C15)  (cytoplasm)
   Genes: BN2458_RS03725
   MetaNetX MNXR28675

69. anteisopentadecanoyl-phosphatidate cytidylyltransferase (DASYNAI15), EC 2.7.7.41
   CTP + H+ + 1,2-dianteisopentadecanoyl-sn-glycerol 3-phosphate (12-methyl-tetradecanoyl, anteiso-C15) => CDP-1,2-dianteisopentadecanoylglycerol (12-methyl-tetradecanoyl, anteiso-C15) + Diphosphate  (cytoplasm)
   Genes: BN2458_RS02535
   MetaNetX MNXR80505

70. anteisopentadecanoyl-CDPdiacylglycerolsn-glycerol-3-phosphate 3-phosphatidyltransferase (PGSAAI15), EC 2.7.8.5
   CDP-1,2-dianteisopentadecanoylglycerol (12-methyl-tetradecanoyl, anteiso-C15) + Glycerol 3-phosphate => CMP + H+ + Phosphatidylglycerophosphate (12-methyl-tetradecanoyl, anteiso-C15)  (cytoplasm)
   Genes: pgsA [BN2458_RS03465]
   MetaNetX MNXR28720

71. anteisopentadecanoyl-Phosphatidylglycerophosphate phosphohydrolase (PGPPAI15), EC 3.1.3.27
   H2O + Phosphatidylglycerophosphate (12-methyl-tetradecanoyl, anteiso-C15) => Phosphatidylglycerol (12-methyl-tetradecanoyl, anteiso-C15) + phosphate  (cytoplasm)
   Genes: BN2458_RS02195
   MetaNetX MNXR28726

72. anteisopentadecanoyl-CDPdiacylglycerol-serine O-phosphatidyltransferase (PSSAAI15), EC 2.7.8.8
   CDP-1,2-dianteisopentadecanoylglycerol (12-methyl-tetradecanoyl, anteiso-C15) + L-serine => CMP + H+ + Phosphatidylserine (12-methyl-tetradecanoyl, anteiso-C15)  (cytoplasm)
   Genes: pssA [BN2458_RS01305]
   MetaNetX MNXR28687

73. anteisopentadecanoyl-phosphatidylserine decarboxylase (PSDAI15), EC 4.1.1.65
   H+ + Phosphatidylserine (12-methyl-tetradecanoyl, anteiso-C15) => CO2 + Phosphatidylethanolamine (12-methyl-tetradecanoyl, anteiso-C15)  (cytoplasm)
   Genes: BN2458_RS04610
   MetaNetX MNXR28693

74. anteisopentadecanoyl-glycerol-3-phosphate O-acyltransferase (G3PATAI15), EC 2.3.1.15
   fa4coa,Anteiso-C15:0 CoA Anteisopentadecanoyl-CoA + Glycerol 3-phosphate + H+ => 1-anteisopentadecanoyl-sn-glycerol 3-phosphate (12-methyl-tetradecanoyl, anteiso-C15) + CoA  (cytoplasm)
   Genes: plsX [BN2458_RS08240] and plsY [BN2458_RS01210]
   MetaNetX MNXR28666

75. anteisoheptadecanoyl-1-acylglycerol-3-phosphate O-acyltransferase (ACOAAGPATAI17), EC 2.3.1.51
   1-anteisoheptadecanoyl-sn-glycerol 3-phosphate (14-methyl-hexadecanoyl, anteiso-C17) + fa12coa,Anteiso-C17:0 CoA Anteisoheptadecanoyl-CoA => CoA + 1,2-dianteisoheptadecanoyl-sn-glycerol 3-phosphate (14-methyl-hexadecanoyl, anteiso-C17)  (cytoplasm)
   Genes: BN2458_RS03725
   MetaNetX MNXR28671

76. anteisoheptadecanoyl-phosphatidate cytidylyltransferase (DASYNAI17), EC 2.7.7.41
   CTP + H+ + 1,2-dianteisoheptadecanoyl-sn-glycerol 3-phosphate (14-methyl-hexadecanoyl, anteiso-C17) => CDP-1,2-dianteisoheptadecanoylglycerol (14-methyl-hexadecanoyl, anteiso-C17) + Diphosphate  (cytoplasm)
   Genes: BN2458_RS02535
   MetaNetX MNXR80502

77. anteisoheptadecanoyl-CDPdiacylglycerolsn-glycerol-3-phosphate 3-phosphatidyltransferase (PGSAAI17), EC 2.7.8.5
   CDP-1,2-dianteisoheptadecanoylglycerol (14-methyl-hexadecanoyl, anteiso-C17) + Glycerol 3-phosphate => CMP + H+ + Phosphatidylglycerophosphate (14-methyl-hexadecanoyl, anteiso-C17)  (cytoplasm)
   Genes: pgsA [BN2458_RS03465]
   MetaNetX MNXR28717

78. anteisoheptadecanoyl-Phosphatidylglycerophosphate phosphohydrolase (PGPPAI17), EC 3.1.3.27
   H2O + Phosphatidylglycerophosphate (14-methyl-hexadecanoyl, anteiso-C17) => Phosphatidylglycerol (14-methyl-hexadecanoyl, anteiso-C17) + phosphate  (cytoplasm)
   Genes: BN2458_RS02195
   MetaNetX MNXR28723

79. anteisoheptadecanoyl-CDPdiacylglycerol-serine O-phosphatidyltransferase (PSSAAI17), EC 2.7.8.8
   CDP-1,2-dianteisoheptadecanoylglycerol (14-methyl-hexadecanoyl, anteiso-C17) + L-serine => CMP + H+ + Phosphatidylserine (14-methyl-hexadecanoyl, anteiso-C17)  (cytoplasm)
   Genes: pssA [BN2458_RS01305]
   MetaNetX MNXR28684

80. anteisoheptadecanoyl-phosphatidylserine decarboxylase (PSDAI17), EC 4.1.1.65
   H+ + Phosphatidylserine (14-methyl-hexadecanoyl, anteiso-C17) => CO2 + Phosphatidylethanolamine (14-methyl-hexadecanoyl, anteiso-C17)  (cytoplasm)
   Genes: BN2458_RS04610
   MetaNetX MNXR28690

81. anteisoheptadecanoyl-glycerol-3-phosphate O-acyltransferase (G3PATAI17), EC 2.3.1.15
   fa12coa,Anteiso-C17:0 CoA Anteisoheptadecanoyl-CoA + Glycerol 3-phosphate => 1-anteisoheptadecanoyl-sn-glycerol 3-phosphate (14-methyl-hexadecanoyl, anteiso-C17) + CoA  (cytoplasm)
   Genes: plsY [BN2458_RS01210] and plsX [BN2458_RS08240]
   MetaNetX MNXR28663

82. diacylglycerol kinase (n-C12:0) (DAGK120), EC 2.7.1.107
   1,2-Diacyl-sn-glycerol (didodecanoyl, n-C12:0) + ATP => ADP + H+ + 1,2-didodecanoyl-sn-glycerol 3-phosphate  (cytoplasm)
   Genes: BN2458_RS03480
   MetaNetX MNXR94179

83. CDP-diacylglycerol synthetase (n-C12:0) (DASYN120), EC 2.7.7.41
   CTP + H+ + 1,2-didodecanoyl-sn-glycerol 3-phosphate => CDP-1,2-didodecanoylglycerol + Diphosphate  (cytoplasm)
   Genes: BN2458_RS02535
   MetaNetX MNXR68647